Organism: Homo sapiens
Category: Metabolic

Description:
A triglyceride (TG, triacylglycerol, TAG, or triacylglyceride) is an ester derived from glycerol and three fatty acids. Triglycerides are the main constituents of body fat in humans and other animals, as well as vegetable fat. They are also present in the blood to enable the bidirectional transference of adipose fat and blood glucose from the liver, and are a major component of human skin oils. (Wikipedia) De novo biosynthesis of triglycerides is also known as the phosphatidic acid pathway, and it is mainly associated with the liver and adipose tissue. All membrane-localized enzymes are coloured dark green in the image. First, dihydroxyacetone phosphate (or glycerone phosphate) from glycolysis is used by the cytosolic enzyme glycerol-3-phosphate dehydrogenase [NAD(+)] to synthesize sn-glycerol 3-phosphate. Second, the mitochondrial outer membrane enzyme glycerol-3-phosphate acyltransferase esterifies an acyl-group to the sn-1 position of sn-glycerol 3-phosphate to form 1-acyl-sn-glycerol 3-phosphate (lysophosphatidic acid or LPA). The next three steps are localized to the endoplasmic reticulum membrane. The enzyme 1-acyl-sn-glycerol-3-phosphate acyltransferase converts LPA into phosphatidic acid (1,2-diacyl-sn-glycerol 3-phosphate) by esterifying an acyl-group to the sn-2 position of the glycerol backbone. Next, magnesium-dependent phosphatidate phosphatase catalyzes the conversion of phosphatidic acid into diacylglycerol. Last, the enzyme diacylglycerol O-acyltransferase synthesizes triacylglycerol from diacylglycerol and a fatty acyl-CoA.

Proteins:
Glycerol-3-phosphate acyltransferase 1, mitochondrial (GPAM, Q9HCL2); Glycerol-3-phosphate dehydrogenase [NAD(+)], cytoplasmic (GPD1, P21695); 1-acyl-sn-glycerol-3-phosphate acyltransferase alpha (AGPAT1, Q99943); Diacylglycerol O-acyltransferase 1 (DGAT1, O75907); Phosphatidate phosphatase LPIN1 (LPIN1, Q14693)

Metabolites:
Coenzyme A; DG(10:0/i-13:0/0:0); Decanoyl-CoA; Dihydroxyacetone phosphate; Glycerol 3-phosphate; Hydrogen Ion; Isotridecanoyl-CoA; LPA(10:0/0:0); NAD; NADH; PA(10:0/i-13:0); Phosphate; TG(10:0/i-13:0/i-13:0); Water

Reactions and transport:
1. NADH + Dihydroxyacetone phosphate + Hydrogen Ion => NAD + Glycerol 3-phosphate; catalysed by Glycerol-3-phosphate dehydrogenase [NAD(+)], cytoplasmic (GPD1)
2. Decanoyl-CoA + Glycerol 3-phosphate => Coenzyme A + LPA(10:0/0:0); catalysed by Glycerol-3-phosphate acyltransferase 1, mitochondrial (GPAM)
3. LPA(10:0/0:0) + Isotridecanoyl-CoA => Coenzyme A + PA(10:0/i-13:0); catalysed by 1-acyl-sn-glycerol-3-phosphate acyltransferase alpha (AGPAT1)
4. Water + PA(10:0/i-13:0) => DG(10:0/i-13:0/0:0) + Phosphate; catalysed by Phosphatidate phosphatase LPIN1 (LPIN1)
5. DG(10:0/i-13:0/0:0) + Isotridecanoyl-CoA => Coenzyme A + TG(10:0/i-13:0/i-13:0); catalysed by Diacylglycerol O-acyltransferase 1 (DGAT1)

Linked pathways:
Glycolysis via Dihydroxyacetone phosphate

References:
PMID 18238778, PMID 21873652, PMID 16214399, PMID 8944226, PMID 24549054, PMID 7772607, PMID 14702039, PMID 17974005

Pathway: De Novo Triacylglycerol Biosynthesis TG(10:0/i-13:0/i-13:0) (SMP0032109, PW033008)